Exchange/demand reaction in Methanobrevibacter ruminantium M1
Subsystem of Methanobrevibacter ruminantium M1 (igem-waterloo/uwaterloo-igem-2024), a genome-scale metabolic model of Methanobrevibacter ruminantium M1. It holds 113 reactions and 29 genes.

- ATP + H2O -> ADP + H+ + phosphate in the cytoplasm. Demand for ATP, Cytosolic, no gene assigned.
- -> DNA replication in the cytoplasm. DNA replication, encoded by unknown genes and g.224117.CDS.1746 and g.224117.CDS.71 and unknown genes and g.224117.CDS.1521 and unknown genes and (g.224117.CDS.1272 or g.224117.CDS.1987 or g.224117.CDS.1974) and unknown genes and g.224117.CDS.835 and g.224117.CDS.894.
- -> Protein biosynthesis in the cytoplasm. Protein biosynthesis, encoded by unknown genes and g.224117.CDS.2042 and g.224117.CDS.1346 and g.224117.CDS.373 and g.224117.CDS.2126 and unknown genes and g.224117.CDS.629 and unknown genes and g.224117.CDS.2114 and unknown genes and g.224117.CDS.2169 and unknown gene and g.224117.CDS.1434 and unknown gene and g.224117.CDS.1954 and unknown genes and g.224117.CDS.1978 and g.224117.CDS.1523 and unknown genes and g.224117.CDS.2140 and unknown genes and g.224117.CDS.1444 and unknown genes and g.224117.CDS.1413 and unknown gene and g.224117.CDS.141 and unknown gene and g.224117.CDS.1063 and unknown genes and g.224117.CDS.975 and unknown genes and g.224117.CDS.567 and g.224117.CDS.1612.
- -> RNA transcription in the cytoplasm. RNA transcription, encoded by unknown genes and g.224117.CDS.1713 and unknown genes and g.224117.CDS.1609.
Boundary reactions, cytoplasm, both ways: 4,5-dihydroxy-2,3-pentanedione; Produced biomass.
Boundary reactions, cytoplasm, leaves the system: L-homocysteine.
Boundary reactions, extracellular, both ways: 1,2-Diacyl-sn-glycerol (dioctadecanoyl, n-C18:0); meso-2,6-Diaminoheptanedioate; 2-Demethylmenaquinone 8; 2-Oxobutanoate; 3-methyl-2-oxopentanoate; 4-Aminobenzoate; 4-hydroxybenzoate; acetate; acetaldehyde; Adenine; Adenosylcobalamin; L-alanine; L-alanyl-L-aspartate; L-alanyl-L-glutamine; L-alanyl-L-glutamate; L-alanylglycine; L-alanyl-L-histidine; L-alanyl-L-leucine; L-alanyl-L-threonine; AMP; D-Arabinose; L-argininium(1+); L-asparagine; L-aspartate(1-); calcium(2+); Cob(I)alamin; Cob(II)alamin; Cadmium; L-cysteinylglycine; Methane; Chloride; carbon dioxide; Co2+; cytosine; Cu2+; L-cysteine; 2-deoxyadenosine; Deoxyguanosine; ethanol; formaldehyde; Fe2+; Fe3+; Folate; Formate; L-glutamine; L-glutamate(1-); Glycine; Glycyl-L-asparagine; Glycyl-L-aspartate; Gly-Cys; Glycyl-L-glutamine; Glycyl-L-glutamate; Glycylleucine; Glycyl-L-methionine; Glycylphenylalanine; Glycylproline; Glycyl-L-tyrosine; Guanosine; proton; Hydrogen; Water; Bicarbonate; Hg2+; L-histidine; Hypoxanthine; potassium; L-leucine; L-lysinium(1+); Maltose; methanol; L-methionine; L-methionyl-L-alanine; magnesium; Mn2+; Nitrogen; Sodium; Ammonium; Nitrate; O2; Ornithine; Lead; L-phenylalanine; Protoheme; hydrogenphosphate; (R)-Pantothenate; propionate; L-proline; Pyridoxamine; Pyridoxal; Ubiquinone-8; Riboflavin; L-serine; Siroheme; sulfate; Spermidine; Succinate; Taurine; Thiamin; L-threonine; Thymidine; L-tryptophan; tetradecanoate (n-C14:0); L-tyrosine; uracil; L-valine; Zinc.

Genes: g.224117.CDS.1746, g.224117.CDS.71, g.224117.CDS.1521, g.224117.CDS.1272, g.224117.CDS.1987, g.224117.CDS.1974, g.224117.CDS.835, g.224117.CDS.894, g.224117.CDS.2042, g.224117.CDS.1346, g.224117.CDS.373, g.224117.CDS.2126, g.224117.CDS.629, g.224117.CDS.2114, g.224117.CDS.2169, g.224117.CDS.1434, g.224117.CDS.1954, g.224117.CDS.1978, g.224117.CDS.1523, g.224117.CDS.2140, g.224117.CDS.1444, g.224117.CDS.1413, g.224117.CDS.141, g.224117.CDS.1063, g.224117.CDS.975, g.224117.CDS.567, g.224117.CDS.1612, g.224117.CDS.1713, g.224117.CDS.1609